Amino acid metabolism: Phenylalanine, Tyrosine, Tryptophan biosynthesis in an organism or community that the file does not name
Subsystem of iLB1027_lipid (pwendering/respiration_modelling), a genome-scale metabolic model of an organism or community that the file does not name. It holds 21 reactions and 20 genes.

1. chorismate mutase, EC 5.4.99.5
   Chorismate <-> Prephenate  (cytoplasm)
   Genes: (302761) or (306157)
   Note: Shikimate pathway is in plastid but phen synth is in cytosol, apparently. doi:10.3390/metabo3020294.

2. Prephenate dehydratase, EC 4.2.1.51
   H+ + Prephenate -> H2O + CO2 + Phenylpyruvate  (cytoplasm)
   Genes: 304413
   Note: Shikimate pathway is in plastid but phen synth is in cytosol, apparently. doi:10.3390/metabo3020294.

3. L-Phenylalanine:2-oxoglutarate aminotransferase, EC 2.6.1.57
   2-Oxoglutarate + L-Phenylalanine <-> L-Glutamate + Phenylpyruvate  (cytoplasm)
   Genes: 309645
   Note: Shikimate pathway is in plastid but phen synth is in cytosol, apparently. Possible other amino acid aminotransferases can perform the same reaction (309178, 307371, 309645, 302629). doi:10.3390/metabo3020294.

4. Prephenate:NAD+ oxidoreductase(decarboxylating), EC 1.3.1.12
   NAD+ + Prephenate -> NADH + CO2 + 3-(4-Hydroxyphenyl)pyruvate  (cytoplasm)

5. Chorismate synthase, EC 4.2.3.5
   5-O-(1-Carboxyvinyl)-3-phosphoshikimate -> Phosphate + Chorismate  (chloroplast)
   Genes: 301315
   Note: Lit:doi:10.3390/metabo3020294

6. Chorismate lyase, EC 4.1.3.27
   L-Glutamine + Chorismate <-> H+ + L-Glutamate + Pyruvate + Anthranilate  (chloroplast)
   Genes: 311045
   Note: Overviewed in doi:10.3390/metabo3020294

7. enolpyruvylshikimate phosphate synthase, EC 2.5.1.19
   Phosphate + 5-O-(1-Carboxyvinyl)-3-phosphoshikimate <-> Phosphoenolpyruvate + Shikimate 5-phosphate  (chloroplast)
   Genes: 305373
   Note: Lit:doi:10.3390/metabo3020294

8. 3-deoxy-7-phosphoheptulonate synthase, EC 2.5.1.54
   H2O + Phosphoenolpyruvate + D-Erythrose 4-phosphate -> Phosphate + 2-Dehydro-3-deoxy-D-arabino-heptonate 7-phosphate  (chloroplast)
   Genes: 307009
   Note: Reaction might occur in the cytosol with the subsequent transport of 2dda7p but the rest of the pathway is in the plastid. Lit:doi:10.3390/metabo3020294.

9. 3-dehydroquinate synthase, EC 4.2.3.4
   2-Dehydro-3-deoxy-D-arabino-heptonate 7-phosphate -> Phosphate + 3-Dehydroquinate  (chloroplast)
   Genes: (300092) or (304935)
   Note: 304935 might be in the cytosol but the rest of the pathway is in the plastid. Lit:doi:10.3390/metabo3020294

10. 3-dehydroquinate dehydratase, EC 4.2.1.10
   3-Dehydroquinate -> H2O + 3-Dehydroshikimate  (chloroplast)
   Genes: 310050
   Note: Bifunctional protein with catalytic domains for 3-dehydroquinate dehydratase and shikimate 5-dehydrogenase. Lit:doi:10.3390/metabo3020294. JGI ID 45535 is more complete model contains chloroplastic targeting signal. Pt3 gene model lacks the plastid targeting signal.

11. 5-dehydroshikimate reductase, EC 1.1.1.25
   H+ + NADPH + 3-Dehydroshikimate <-> NADP+ + Shikimate  (chloroplast)
   Genes: 310050
   Note: Bifunctional protein with catalytic domains for 3-dehydroquinate dehydratase and shikimate 5-dehydrogenase. Lit:doi:10.3390/metabo3020294. JGI ID 45535 is more complete model contains chloroplastic targeting signal. Pt3 gene model lacks the plastid targeting signal.

12. shikimate kinase, EC 2.7.1.71
   ATP + Shikimate -> H+ + ADP + Shikimate 5-phosphate  (chloroplast)
   Genes: 301011
   Note: Lit:doi:10.3390/metabo3020294.

13. anthranilate phosphoribosyltransferase, EC 2.4.2.18
   5-Phospho-alpha-D-ribose 1-diphosphate + Anthranilate -> Diphosphate + N-(5-Phospho-D-ribosyl)anthranilate  (cytoplasm)
   Genes: (300387) or (300429)
   Note: Enzyme in cytosol but previous reaction was in the plastid. Genes are identical in aa content. May be an error or a very recent duplication. doi:10.3390/metabo3020294

14. phosphoribosylanthranilate isomerase, EC 5.3.1.24
   N-(5-Phospho-D-ribosyl)anthranilate <-> 1-(2-Carboxyphenylamino)-1-deoxy-D-ribulose 5-phosphate  (cytoplasm)
   Genes: 307882

15. indole-3-glycerol-phosphate synthase, EC 4.1.1.48
   H+ + 1-(2-Carboxyphenylamino)-1-deoxy-D-ribulose 5-phosphate <-> H2O + CO2 + Indoleglycerol phosphate  (cytoplasm)
   Genes: 305875
   Note: 305875 might be plastid targeted but that makes no sense since the rest of the pathway is cytosolic. doi:10.3390/metabo3020294.

16. tryptophan synthase (indoleglycerol phosphate), EC 4.2.1.20
   L-Serine + Indoleglycerol phosphate -> H2O + D-Glyceraldehyde 3-phosphate + L-Tryptophan  (cytoplasm)
   Genes: 307018

17. D-glyceraldehyde-3-phosphate lyase, EC 4.2.1.20
   Indoleglycerol phosphate -> D-Glyceraldehyde 3-phosphate + Indole  (cytoplasm)
   Genes: 307018

18. tryptophan synthase (serine hydro-lyase), EC 4.2.1.20
   L-Serine + Indole -> H2O + L-Tryptophan  (cytoplasm)
   Genes: 307018

19. aspartate---prephenate aminotransferase, EC 2.6.1.78
   L-Aspartate + Prephenate <-> Oxaloacetate + L-Arogenate  (chloroplast)
   Genes: 304116
   Note: High homology to Arabidopsis prephenate transaminase. Plastid targeting but previous reaction, chorismate mutase is in the cytosol. Possible chorismate/prephenate transprt between cytosol and plastid or there is another uncharacterized chorismate mutase.

20. arogenate dehydrogenase, EC 1.3.1.78
   NADP+ + L-Arogenate -> NADPH + CO2 + L-Tyrosine  (chloroplast)
   Genes: 309492
   Note: High homology to Arabidopsis gene.

21. phenylalanine hydroxylase, EC 1.14.16.1
   Oxygen + L-Phenylalanine + Tetrahydrobiopterin -> L-Tyrosine + 4a-Hydroxytetrahydrobiopterin  (cytoplasm)
   Genes: 300139
   Note: Based on homology. doi:10.3390/metabo3020294